B_longum_NCC2705 (cumbof/muODE): erythro-tetrahydrobiopterin biosynthesis I
Organism: an organism or community that the file does not name
5 reactions and 1 gene.

- H2O + GTP -> 2 H+ + Formate + 7,8-Dihydroneopterin 3'-triphosphate in the cytosol. GTP 7,8-8,9-dihydrolase (EC 3.5.4.16), encoded by NC_004307_2_1704. KEGG R00424; MetaNetX MNXR100453.
- H2O + Formamidopyrimidine nucleoside triphosphate <-> H+ + Formate + 2,5-Diaminopyrimidine nucleoside triphosphate in the cytosol. formamidopyrimidine nucleoside triphosphate amidohydrolase (EC 3.5.4.16), encoded by NC_004307_2_1704. MetaNetX MNXR105382.
- 2,5-Diaminopyrimidine nucleoside triphosphate <-> 2,5-Diamino-6-(5'-triphosphoryl-3',4'-trihydroxy-2'-oxopentyl)- amino-4-oxopyrimidine in the cytosol. 2,5-Diaminopyrimidine nucleoside triphosphate mutase (EC 3.5.4.16), encoded by NC_004307_2_1704. KEGG R05048; MetaNetX MNXR105383.
- 2,5-Diamino-6-(5'-triphosphoryl-3',4'-trihydroxy-2'-oxopentyl)- amino-4-oxopyrimidine -> H2O + 7,8-Dihydroneopterin 3'-triphosphate in the cytosol. 2-Amino-4-hydroxy-6-(erythro-1,2,3-trihydroxypropyl) dihydropteridine triphosphate hydrolase (EC 3.5.4.16), encoded by NC_004307_2_1704. KEGG R04639; MetaNetX MNXR105370.
- H2O + GTP -> H+ + Formamidopyrimidine nucleoside triphosphate in the cytosol. GTP 8,9-hydrolase (EC 3.5.4.16), encoded by NC_004307_2_1704. MetaNetX MNXR105308.